A KEGG organism pathway
Organism: Francisella tularensis subsp. tularensis TIGB03 (Prokaryotes > Bacteria > other Gammaproteobacteria > Francisella)
Projected from a reference pathway through KEGG orthologs, so not all of it need apply to this organism.

Genes
- dnaK (FTU_1296): molecular chaperone DnaK [K04043]
- groEL (FTU_1701): Heat shock protein 60 family chaperone GroEL [K04077; EC 5.6.1.7]
- htpG1 (FTU_0332): molecular chaperone HtpG [K04079]
- htpG2 (FTU_0415): molecular chaperone HtpG [K04079]
- FTU_t01: tRNA-Met [K14230]
- FTU_t33: tRNA-Met [K14230]
- FTU_t34: tRNA-Met [K14230]

Name of this pathway: Integrated stress response (ISR) signaling pathway - Francisella tularensis subsp. tularensis TIGB03
KEGG pathway ftg04156
Class: Cellular Processes > Cell growth and death
